One subsystem of Photobacterium_sp_A22_bc66_testmultiplegenomes (TheMEMOLab/SalmonMicrobialGenomeAtlas_SMGA), a genome-scale metabolic model of an organism or community that the file does not name: 5 reactions and 17 genes.

1. N-acetylglutamate synthase, EC 2.3.1.1
   Acetyl-CoA + L-glutamate -> N-acetyl-L-glutamate(2-) + CoA + H+  (cytosol)
   Genes: (Photobacterium_sp._A22_bc66__testmultiplegenomes.RAST.CDS.608 or Photobacterium_sp._A22_bc66__testmultiplegenomes.RAST.CDS.607 or Photobacterium_sp._A22_bc66__testmultiplegenomes.RAST.CDS.973) or (Photobacterium_sp._A22_bc66__testmultiplegenomes.RAST.CDS.5464 or Photobacterium_sp._A22_bc66__testmultiplegenomes.RAST.CDS.1570 or Photobacterium_sp._A22_bc66__testmultiplegenomes.RAST.CDS.3891 or Photobacterium_sp._A22_bc66__testmultiplegenomes.RAST.CDS.5210 or Photobacterium_sp._A22_bc66__testmultiplegenomes.RAST.CDS.5462 or Photobacterium_sp._A22_bc66__testmultiplegenomes.RAST.CDS.4683 or Photobacterium_sp._A22_bc66__testmultiplegenomes.RAST.CDS.3996 or Photobacterium_sp._A22_bc66__testmultiplegenomes.RAST.CDS.4554 or Photobacterium_sp._A22_bc66__testmultiplegenomes.RAST.CDS.4333 or Photobacterium_sp._A22_bc66__testmultiplegenomes.RAST.CDS.2327)

2. N-acetyl-g-glutamyl-phosphate reductase, EC 1.2.1.38
   2-acetamido-5-oxopentanoate + NADP+ + phosphate <-> N-acetyl-L-gamma-glutamyl phosphate(3-) + H+ + NADPH  (cytosol)
   Genes: Photobacterium_sp._A22_bc66__testmultiplegenomes.RAST.CDS.603

3. L-Glutamate 5-Semialdehyde Dehydratase (Spontaneous)
   L-Glutamate 5-semialdehyde -> 1-Pyrroline-5-carboxylate + H2O + H+  (cytosol)

4. ornithine carbamoyltransferase, EC 2.1.3.3
   Carbamoyl phosphate + Ornithine <-> L-citrulline + H+ + phosphate  (cytosol)
   Genes: Photobacterium_sp._A22_bc66__testmultiplegenomes.RAST.CDS.3513 or Photobacterium_sp._A22_bc66__testmultiplegenomes.RAST.CDS.4676

5. Spermidine Synthase, EC 2.5.1.16
   S-Adenosylmethioninamine + Putrescine -> 5-Methylthioadenosine + H+ + Spermidine  (cytosol)
   Genes: Photobacterium_sp._A22_bc66__testmultiplegenomes.RAST.CDS.2347

Genes: Photobacterium_sp._A22_bc66__testmultiplegenomes.RAST.CDS.608, Photobacterium_sp._A22_bc66__testmultiplegenomes.RAST.CDS.607, Photobacterium_sp._A22_bc66__testmultiplegenomes.RAST.CDS.973, Photobacterium_sp._A22_bc66__testmultiplegenomes.RAST.CDS.5464, Photobacterium_sp._A22_bc66__testmultiplegenomes.RAST.CDS.1570, Photobacterium_sp._A22_bc66__testmultiplegenomes.RAST.CDS.3891, Photobacterium_sp._A22_bc66__testmultiplegenomes.RAST.CDS.5210, Photobacterium_sp._A22_bc66__testmultiplegenomes.RAST.CDS.5462, Photobacterium_sp._A22_bc66__testmultiplegenomes.RAST.CDS.4683, Photobacterium_sp._A22_bc66__testmultiplegenomes.RAST.CDS.3996, Photobacterium_sp._A22_bc66__testmultiplegenomes.RAST.CDS.4554, Photobacterium_sp._A22_bc66__testmultiplegenomes.RAST.CDS.4333, Photobacterium_sp._A22_bc66__testmultiplegenomes.RAST.CDS.2327, Photobacterium_sp._A22_bc66__testmultiplegenomes.RAST.CDS.603, Photobacterium_sp._A22_bc66__testmultiplegenomes.RAST.CDS.3513, Photobacterium_sp._A22_bc66__testmultiplegenomes.RAST.CDS.4676, Photobacterium_sp._A22_bc66__testmultiplegenomes.RAST.CDS.2347

Subsystem: Urea cycle